# Biosynthesis of secondary metabolites - Mesoplasma lactucae
KEGG pathway mlac01110
Organism: Mesoplasma lactucae (Prokaryotes > Bacteria > Mycoplasmatota > Mesoplasma)
The steps and any description are KEGG's general ones. This genome's genes are matched to them by orthology.
Class: Pathway map

[Reactions]
Pyruvate <=> (S)-2-Acetolactate. (S)-2-Acetolactate + CO2 <=> 2 Pyruvate (R00226, EC 2.2.1.6). Catalysed by acetolactate synthase I/II/III large subunit: CP520_03380.
2-Oxobutanoate <=> (S)-2-Aceto-2-hydroxybutanoate. Pyruvate + 2-Oxobutanoate <=> (S)-2-Aceto-2-hydroxybutanoate + CO2 (R08648, EC 2.2.1.6). Catalysed by acetolactate synthase I/II/III large subunit: CP520_03380.
Glycine <=> L-Serine. 5,10-Methylenetetrahydrofolate + Glycine + H2O <=> Tetrahydrofolate + L-Serine (R00945, EC 2.1.2.1). Catalysed by glycine hydroxymethyltransferase: glyA (CP520_02870).
5-Amino-6-(5'-phospho-D-ribitylamino)uracil <=> 5-Amino-6-(1-D-ribitylamino)uracil. 5-Amino-6-(5'-phospho-D-ribitylamino)uracil + H2O <=> 5-Amino-6-(1-D-ribitylamino)uracil + Orthophosphate (R07280, EC 3.1.3.104). Catalysed by 5-amino-6-(5-phospho-D-ribitylamino)uracil phosphatase: CP520_03575.
Riboflavin <=> FMN. ATP + Riboflavin <=> ADP + FMN (R00549, EC 2.7.1.26). Catalysed by riboflavin kinase / FMN adenylyltransferase: CP520_01305, CP520_01610.
FMN <=> FAD. ATP + FMN <=> Diphosphate + FAD (R00161, EC 2.7.7.2). Catalysed by riboflavin kinase / FMN adenylyltransferase: CP520_01305, CP520_01610.
Anthraniloyl-CoA <=> 2-Methylquinolin-4-ol. Anthraniloyl-CoA + 2 Malonyl-CoA <=> 2-Methylquinolin-4-ol + 3 CO2 + 3 CoA (R12049, EC 2.3.1.-). Catalysed by acyl carrier protein: CP520_02280.
L-Methionine <=> S-Adenosyl-L-methionine. Orthophosphate + Diphosphate + S-Adenosyl-L-methionine <=> ATP + L-Methionine + H2O (R00177, EC 2.5.1.6). Catalysed by S-adenosylmethionine synthetase: CP520_02000.
Phosphoenolpyruvate + Glycerone <=> Pyruvate + Glycerone phosphate (R01012, EC 2.7.1.121). Catalysed by phosphoenolpyruvate---glycerone phosphotransferase subunit DhaK: CP520_01540.
Pyruvate <=> Phosphoenolpyruvate. ATP + Pyruvate <=> ADP + Phosphoenolpyruvate (R00200, EC 2.7.1.40). Catalysed by pyruvate kinase: pyk (CP520_00425).
(S)-2-Acetolactate <=> (R)-Acetoin. (S)-2-Acetolactate <=> (R)-Acetoin + CO2 (R02948, EC 4.1.1.5). Catalysed by acetolactate decarboxylase: budA (CP520_03385).
3-Phospho-D-glycerate <=> 3-Phospho-D-glyceroyl phosphate. ATP + 3-Phospho-D-glycerate <=> ADP + 3-Phospho-D-glyceroyl phosphate (R01512, EC 2.7.2.3). Catalysed by phosphoglycerate kinase: pgk (CP520_02185).
2-Phospho-D-glycerate <=> Phosphoenolpyruvate. 2-Phospho-D-glycerate <=> Phosphoenolpyruvate + H2O (R00658, EC 4.2.1.11). Catalysed by enolase 1/2/3: CP520_02320.
2-Phospho-D-glycerate <=> 3-Phospho-D-glycerate (R01518, EC 5.4.2.12). Catalysed by 2,3-bisphosphoglycerate-independent phosphoglycerate mutase: CP520_02415.
L-Proline <=> (S)-1-Pyrroline-5-carboxylate. L-Proline + NAD+ <=> (S)-1-Pyrroline-5-carboxylate + NADH + H+ (R01248, EC 1.5.1.2). Catalysed by pyrroline-5-carboxylate reductase: proC (CP520_03010).
L-Proline <=> (S)-1-Pyrroline-5-carboxylate. L-Proline + NADP+ <=> (S)-1-Pyrroline-5-carboxylate + NADPH + H+ (R01251, EC 1.5.1.2). Catalysed by pyrroline-5-carboxylate reductase: proC.
ATP + Glycerol <=> ADP + sn-Glycerol 3-phosphate (R00847, EC 2.7.1.30). Catalysed by glycerol kinase: glpK (CP520_03610).
Phosphatidate <=> CDP-diacylglycerol. CTP + Phosphatidate <=> Diphosphate + CDP-diacylglycerol (R01799, EC 2.7.7.41). Catalysed by phosphatidate cytidylyltransferase: CP520_01705.
Phosphatidate <=> 1-Acyl-sn-glycerol 3-phosphate. Phosphatidate + CoA <=> 1-Acyl-sn-glycerol 3-phosphate + Acyl-CoA (R02241, EC 2.3.1.51). Catalysed by 1-acyl-sn-glycerol-3-phosphate acyltransferase: CP520_01750.
sn-Glycerol 3-phosphate <=> Glycerone phosphate. sn-Glycerol 3-phosphate + NAD+ <=> Glycerone phosphate + NADH + H+ (R00842, EC 1.1.1.94). Catalysed by glycerol-3-phosphate dehydrogenase (NAD(P)+): CP520_00760.
sn-Glycerol 3-phosphate <=> Glycerone phosphate. sn-Glycerol 3-phosphate + NADP+ <=> Glycerone phosphate + NADPH + H+ (R00844, EC 1.1.1.94). Catalysed by glycerol-3-phosphate dehydrogenase (NAD(P)+): CP520_00760.
sn-Glycerol 3-phosphate <=> Glycerone phosphate. sn-Glycerol 3-phosphate + Oxygen <=> Glycerone phosphate + Hydrogen peroxide (R00846, EC 1.1.3.21). Catalysed by glycerol-3-phosphate oxidase: CP520_03605.
sn-Glycerol 3-phosphate <=> 1-Acyl-sn-glycerol 3-phosphate. Acyl phosphate + sn-Glycerol 3-phosphate <=> 1-Acyl-sn-glycerol 3-phosphate + Orthophosphate (R12241, EC 2.3.1.275). Catalysed by acyl phosphate:glycerol-3-phosphate acyltransferase: plsY (CP520_01335).
D-Ribulose 5-phosphate <=> D-Xylulose 5-phosphate (R01529, EC 5.1.3.1). Catalysed by ribulose-phosphate 3-epimerase: CP520_02100.
D-Fructose 6-phosphate <=> D-Fructose 1,6-bisphosphate. ATP + D-Fructose 6-phosphate <=> ADP + D-Fructose 1,6-bisphosphate (R00756, EC 2.7.1.11). Catalysed by 6-phosphofructokinase 1: pfkA (CP520_00420).
D-Fructose 1,6-bisphosphate <=> Glycerone phosphate + D-Glyceraldehyde 3-phosphate (R01068, EC 4.1.2.13). Catalysed by fructose-bisphosphate aldolase, class II: fba (CP520_03400).
D-Glyceraldehyde 3-phosphate <=> Glycerone phosphate (R01015, EC 5.3.1.1). Catalysed by triosephosphate isomerase (TIM): CP520_02425.
D-Glyceraldehyde 3-phosphate <=> 3-Phospho-D-glyceroyl phosphate. D-Glyceraldehyde 3-phosphate + Orthophosphate + NAD+ <=> 3-Phospho-D-glyceroyl phosphate + NADH + H+ (R01061, EC 1.2.1.12). Catalysed by glyceraldehyde 3-phosphate dehydrogenase (phosphorylating): gap (CP520_02190).
D-Glyceraldehyde 3-phosphate + D-Fructose 6-phosphate <=> D-Erythrose 4-phosphate + D-Xylulose 5-phosphate. D-Fructose 6-phosphate + D-Glyceraldehyde 3-phosphate <=> D-Erythrose 4-phosphate + D-Xylulose 5-phosphate (R01067, EC 2.2.1.1). Catalysed by transketolase: tkt (CP520_01350).
D-Glyceraldehyde 3-phosphate + Sedoheptulose 7-phosphate <=> D-Xylulose 5-phosphate + D-Ribose 5-phosphate. Sedoheptulose 7-phosphate + D-Glyceraldehyde 3-phosphate <=> D-Ribose 5-phosphate + D-Xylulose 5-phosphate (R01641, EC 2.2.1.1). Catalysed by transketolase: tkt.
D-Ribose 5-phosphate <=> 5-Phospho-alpha-D-ribose 1-diphosphate. ATP + D-Ribose 5-phosphate <=> AMP + 5-Phospho-alpha-D-ribose 1-diphosphate (R01049, EC 2.7.6.1). Catalysed by ribose-phosphate pyrophosphokinase: CP520_03205.
D-Ribose 5-phosphate <=> D-Ribulose 5-phosphate (R01056, EC 5.3.1.6). Catalysed by ribose 5-phosphate isomerase B: rpiB (CP520_02875).
D-Glucose 1-phosphate <=> alpha-D-Glucose 6-phosphate (R00959, EC 5.4.2.2). Catalysed by phosphoglucomutase: CP520_00390.
alpha-D-Glucose 6-phosphate <=> beta-D-Glucose 6-phosphate (R02739, EC 5.3.1.9). Catalysed by glucose-6-phosphate isomerase: CP520_01955.
alpha-D-Glucose 6-phosphate <=> beta-D-Fructose 6-phosphate (R02740, EC 5.3.1.9). Catalysed by glucose-6-phosphate isomerase: CP520_01955.
alpha-D-Glucose 6-phosphate <=> D-Fructose 6-phosphate (R13199, EC 5.3.1.9). Catalysed by glucose-6-phosphate isomerase: CP520_01955.
D-Glucose 1-phosphate <=> D-Glucose 6-phosphate (R08639, EC 5.4.2.2). Catalysed by phosphoglucomutase: CP520_00390.
D-Glucose 6-phosphate <=> D-Glucose. ATP + D-Glucose <=> ADP + D-Glucose 6-phosphate (R00299, EC 2.7.1.2). Catalysed by glucokinase: CP520_01360.
D-Glucose 6-phosphate <=> D-Fructose 6-phosphate (R00771, EC 5.3.1.9). Catalysed by glucose-6-phosphate isomerase: CP520_01955.
Aminofructose 6-phosphate <=> Iminoerythrose 4-phosphate. Aminofructose 6-phosphate + D-Ribose 5-phosphate <=> Iminoerythrose 4-phosphate + Sedoheptulose 7-phosphate (R06590, EC 2.2.1.1). Catalysed by transketolase: tkt.
AMP <=> ADP. ATP + AMP <=> 2 ADP (R00127, EC 2.7.4.3). Catalysed by adenylate kinase: CP520_00210.
IMP <=> Xanthosine 5'-phosphate. IMP + NAD+ + H2O <=> Xanthosine 5'-phosphate + NADH + H+ (R01130, EC 1.1.1.205). Catalysed by IMP dehydrogenase: CP520_00685.
Xanthosine 5'-phosphate <=> Xanthine. Xanthosine 5'-phosphate + Diphosphate <=> Xanthine + 5-Phospho-alpha-D-ribose 1-diphosphate (R02142, EC 2.4.2.8). Catalysed by hypoxanthine phosphoribosyltransferase: hpt (CP520_02310).
Xanthosine <=> Xanthine. Xanthosine + Orthophosphate <=> Xanthine + alpha-D-Ribose 1-phosphate (R02297, EC 2.4.2.1). Catalysed by purine-nucleoside phosphorylase: deoD (CP520_00395).
(S)-Lactate <=> Pyruvate. (S)-Lactate + NAD+ <=> Pyruvate + NADH + H+ (R00703, EC 1.1.1.27). Catalysed by L-lactate dehydrogenase: CP520_01420.
beta-D-Glucose <=> beta-D-Glucose 6-phosphate. ATP + beta-D-Glucose <=> ADP + beta-D-Glucose 6-phosphate (R01600, EC 2.7.1.2). Catalysed by glucokinase: CP520_01360.
Apo-[acyl-carrier protein] <=> Acyl-carrier protein. CoA + Apo-[acyl-carrier protein] <=> Adenosine 3',5'-bisphosphate + Acyl-carrier protein (R01625, EC 2.7.8.7). Catalysed by holo-[acyl-carrier protein] synthase: acpS (CP520_01755).
alpha-D-Glucose <=> alpha-D-Glucose 6-phosphate. ATP + alpha-D-Glucose <=> ADP + alpha-D-Glucose 6-phosphate (R01786, EC 2.7.1.2). Catalysed by glucokinase: CP520_01360.
1-(5'-Phosphoribosyl)-5-amino-4-(N-succinocarboxamide)-imidazole <=> 1-(5'-Phosphoribosyl)-5-amino-4-imidazolecarboxamide. 1-(5'-Phosphoribosyl)-5-amino-4-(N-succinocarboxamide)-imidazole <=> Fumarate + 1-(5'-Phosphoribosyl)-5-amino-4-imidazolecarboxamide (R04559, EC 4.3.2.2). Catalysed by adenylosuccinate lyase: CP520_03295.
D-Fructose <=> D-Fructose 6-phosphate. ATP + D-Fructose <=> ADP + D-Fructose 6-phosphate (R00760, EC 2.7.1.4). Catalysed by fructokinase: CP520_02155.

[Other genes on the map]
CP520_02065: phosphate acyltransferase [K03621; EC 2.3.1.274]
